Pathway: Fatty acid metabolism - Lonsdalea populi
KEGG pathway lpop01212
Organism: Lonsdalea populi (Prokaryotes > Bacteria > Enterobacteria > Lonsdalea)
Genes are placed on KEGG's reference pathway by orthology. The organism may not use every step.
Class: Pathway map

[Fatty acid biosynthesis, elongation (module M00083, complete in this genome)]
1. Acetyl-[acyl-carrier protein] + Malonyl-[acyl-carrier protein] => Acetoacetyl-[acp]. Acetyl-[acyl-carrier protein] + Malonyl-[acyl-carrier protein] <=> Acetoacetyl-[acp] + CO2 + Acyl-carrier protein (R04355, EC 2.3.1.179, 2.3.1.41). Catalysed by 3-oxoacyl-[acyl-carrier-protein] synthase I: fabB (I6N93_11130), I6N93_16955; 3-oxoacyl-[acyl-carrier-protein] synthase II: fabF (I6N93_06670), I6N93_16970.
2. Acetoacetyl-[acp] => (3R)-3-Hydroxybutanoyl-[acyl-carrier protein]. (3R)-3-Hydroxybutanoyl-[acyl-carrier protein] + NADP+ <=> Acetoacetyl-[acp] + NADPH + H+ (R04533, EC 1.1.1.100). Catalysed by 3-oxoacyl-[acyl-carrier protein] reductase: I6N93_00645, fabG (I6N93_06660), I6N93_10765, fabG (I6N93_16965).
3. (3R)-3-Hydroxybutanoyl-[acyl-carrier protein] => But-2-enoyl-[acyl-carrier protein]. (3R)-3-Hydroxybutanoyl-[acyl-carrier protein] <=> But-2-enoyl-[acyl-carrier protein] + H2O (R04428, EC 4.2.1.59). Catalysed by 3-hydroxyacyl-[acyl-carrier protein] dehydratase / trans-2-decenoyl-[acyl-carrier protein] isomerase: fabA (I6N93_06530); 3-hydroxyacyl-[acyl-carrier-protein] dehydratase: fabZ (I6N93_04445).
4. But-2-enoyl-[acyl-carrier protein] => Butyryl-[acp]. Butyryl-[acp] + NAD+ <=> But-2-enoyl-[acyl-carrier protein] + NADH + H+ (R04429, EC 1.3.1.9). Catalysed by enoyl-[acyl-carrier protein] reductase I: fabI (I6N93_07280). Alternatively: Butyryl-[acp] + NADP+ <=> But-2-enoyl-[acyl-carrier protein] + NADPH + H+ (R04430, EC 1.3.1.10). Catalysed by enoyl-[acyl-carrier protein] reductase I: fabI.
5. Butyryl-[acp] + Malonyl-[acyl-carrier protein] => 3-Oxohexanoyl-[acp]. Butyryl-[acp] + Malonyl-[acyl-carrier protein] <=> 3-Oxohexanoyl-[acp] + CO2 + Acyl-carrier protein (R04952, EC 2.3.1.179, 2.3.1.41). Catalysed by 3-oxoacyl-[acyl-carrier-protein] synthase I: fabB, I6N93_16955; 3-oxoacyl-[acyl-carrier-protein] synthase II: fabF, I6N93_16970.
6. 3-Oxohexanoyl-[acp] => (3R)-3-Hydroxyhexanoyl-[acyl-carrier protein]. (3R)-3-Hydroxyhexanoyl-[acyl-carrier protein] + NADP+ <=> 3-Oxohexanoyl-[acp] + NADPH + H+ (R04953, EC 1.1.1.100). Catalysed by 3-oxoacyl-[acyl-carrier protein] reductase: I6N93_00645, fabG, I6N93_10765.
7. (3R)-3-Hydroxyhexanoyl-[acyl-carrier protein] => trans-Hex-2-enoyl-[acp]. (3R)-3-Hydroxyhexanoyl-[acyl-carrier protein] <=> trans-Hex-2-enoyl-[acp] + H2O (R04954, EC 4.2.1.59). Catalysed by 3-hydroxyacyl-[acyl-carrier protein] dehydratase / trans-2-decenoyl-[acyl-carrier protein] isomerase: fabA; 3-hydroxyacyl-[acyl-carrier-protein] dehydratase: fabZ.
8. trans-Hex-2-enoyl-[acp] => Hexanoyl-[acp]. Hexanoyl-[acp] + NAD+ <=> trans-Hex-2-enoyl-[acp] + NADH + H+ (R04955, EC 1.3.1.9). Catalysed by enoyl-[acyl-carrier protein] reductase I: fabI. Alternatively: Hexanoyl-[acp] + NADP+ <=> trans-Hex-2-enoyl-[acp] + NADPH + H+ (R04956, EC 1.3.1.10). Catalysed by enoyl-[acyl-carrier protein] reductase I: fabI.
9. Hexanoyl-[acp] + Malonyl-[acyl-carrier protein] => 3-Oxooctanoyl-[acp]. Hexanoyl-[acp] + Malonyl-[acyl-carrier protein] <=> 3-Oxooctanoyl-[acp] + CO2 + Acyl-carrier protein (R04957, EC 2.3.1.179, 2.3.1.41). Catalysed by 3-oxoacyl-[acyl-carrier-protein] synthase I: fabB, I6N93_16955; 3-oxoacyl-[acyl-carrier-protein] synthase II: fabF, I6N93_16970.
10. 3-Oxooctanoyl-[acp] => (3R)-3-Hydroxyoctanoyl-[acyl-carrier protein]. (3R)-3-Hydroxyoctanoyl-[acyl-carrier protein] + NADP+ <=> 3-Oxooctanoyl-[acp] + NADPH + H+ (R04536, EC 1.1.1.100). Catalysed by 3-oxoacyl-[acyl-carrier protein] reductase: I6N93_00645, fabG, I6N93_10765.
11. (3R)-3-Hydroxyoctanoyl-[acyl-carrier protein] => trans-Oct-2-enoyl-[acp]. (3R)-3-Hydroxyoctanoyl-[acyl-carrier protein] <=> trans-Oct-2-enoyl-[acp] + H2O (R04537, EC 4.2.1.59). Catalysed by 3-hydroxyacyl-[acyl-carrier protein] dehydratase / trans-2-decenoyl-[acyl-carrier protein] isomerase: fabA; 3-hydroxyacyl-[acyl-carrier-protein] dehydratase: fabZ.
12. trans-Oct-2-enoyl-[acp] => Octanoyl-[acp]. Octanoyl-[acp] + NAD+ <=> trans-Oct-2-enoyl-[acp] + NADH + H+ (R04958, EC 1.3.1.9). Catalysed by enoyl-[acyl-carrier protein] reductase I: fabI. Alternatively: Octanoyl-[acp] + NADP+ <=> trans-Oct-2-enoyl-[acp] + NADPH + H+ (R04959, EC 1.3.1.10). Catalysed by enoyl-[acyl-carrier protein] reductase I: fabI.
13. Octanoyl-[acp] + Malonyl-[acyl-carrier protein] => 3-Oxodecanoyl-[acp]. Octanoyl-[acp] + Malonyl-[acyl-carrier protein] <=> 3-Oxodecanoyl-[acp] + CO2 + Acyl-carrier protein (R04960, EC 2.3.1.179, 2.3.1.41). Catalysed by 3-oxoacyl-[acyl-carrier-protein] synthase I: fabB, I6N93_16955; 3-oxoacyl-[acyl-carrier-protein] synthase II: fabF, I6N93_16970.
14. 3-Oxodecanoyl-[acp] => (3R)-3-Hydroxydecanoyl-[acyl-carrier protein]. (3R)-3-Hydroxydecanoyl-[acyl-carrier protein] + NADP+ <=> 3-Oxodecanoyl-[acp] + NADPH (R04534, EC 1.1.1.100). Catalysed by 3-oxoacyl-[acyl-carrier protein] reductase: I6N93_00645, fabG, I6N93_10765.
15. (3R)-3-Hydroxydecanoyl-[acyl-carrier protein] => trans-Dec-2-enoyl-[acp]. (3R)-3-Hydroxydecanoyl-[acyl-carrier protein] <=> trans-Dec-2-enoyl-[acp] + H2O (R04535, EC 4.2.1.59). Catalysed by 3-hydroxyacyl-[acyl-carrier protein] dehydratase / trans-2-decenoyl-[acyl-carrier protein] isomerase: fabA; 3-hydroxyacyl-[acyl-carrier-protein] dehydratase: fabZ.
16. trans-Dec-2-enoyl-[acp] => Decanoyl-[acp]. Decanoyl-[acp] + NAD+ <=> trans-Dec-2-enoyl-[acp] + NADH + H+ (R04961, EC 1.3.1.9). Catalysed by enoyl-[acyl-carrier protein] reductase I: fabI. Alternatively: Decanoyl-[acp] + NADP+ <=> trans-Dec-2-enoyl-[acp] + NADPH + H+ (R04962, EC 1.3.1.10). Catalysed by enoyl-[acyl-carrier protein] reductase I: fabI.
17. Decanoyl-[acp] + Malonyl-[acyl-carrier protein] => 3-Oxododecanoyl-[acp]. Decanoyl-[acp] + Malonyl-[acyl-carrier protein] <=> 3-Oxododecanoyl-[acp] + CO2 + Acyl-carrier protein (R04963, EC 2.3.1.179, 2.3.1.41). Catalysed by 3-oxoacyl-[acyl-carrier-protein] synthase I: fabB, I6N93_16955; 3-oxoacyl-[acyl-carrier-protein] synthase II: fabF, I6N93_16970.
18. 3-Oxododecanoyl-[acp] => (3R)-3-Hydroxydodecanoyl-[acyl-carrier protein]. (3R)-3-Hydroxydodecanoyl-[acyl-carrier protein] + NADP+ <=> 3-Oxododecanoyl-[acp] + NADPH + H+ (R04964, EC 1.1.1.100). Catalysed by 3-oxoacyl-[acyl-carrier protein] reductase: I6N93_00645, fabG, I6N93_10765.
19. (3R)-3-Hydroxydodecanoyl-[acyl-carrier protein] => trans-Dodec-2-enoyl-[acp]. (3R)-3-Hydroxydodecanoyl-[acyl-carrier protein] <=> trans-Dodec-2-enoyl-[acp] + H2O (R04965, EC 4.2.1.59). Catalysed by 3-hydroxyacyl-[acyl-carrier protein] dehydratase / trans-2-decenoyl-[acyl-carrier protein] isomerase: fabA; 3-hydroxyacyl-[acyl-carrier-protein] dehydratase: fabZ.
20. trans-Dodec-2-enoyl-[acp] => Dodecanoyl-[acyl-carrier protein]. Dodecanoyl-[acyl-carrier protein] + NAD+ <=> trans-Dodec-2-enoyl-[acp] + NADH + H+ (R04724, EC 1.3.1.9). Catalysed by enoyl-[acyl-carrier protein] reductase I: fabI. Alternatively: Dodecanoyl-[acyl-carrier protein] + NADP+ <=> trans-Dodec-2-enoyl-[acp] + NADPH + H+ (R04725, EC 1.3.1.10). Catalysed by enoyl-[acyl-carrier protein] reductase I: fabI.
21. Dodecanoyl-[acyl-carrier protein] + Malonyl-[acyl-carrier protein] => 3-Oxotetradecanoyl-[acp]. Dodecanoyl-[acyl-carrier protein] + Malonyl-[acyl-carrier protein] <=> 3-Oxotetradecanoyl-[acp] + CO2 + Acyl-carrier protein (R04726, EC 2.3.1.179, 2.3.1.41). Catalysed by 3-oxoacyl-[acyl-carrier-protein] synthase I: fabB, I6N93_16955; 3-oxoacyl-[acyl-carrier-protein] synthase II: fabF, I6N93_16970.
22. 3-Oxotetradecanoyl-[acp] => (3R)-3-Hydroxytetradecanoyl-[acyl-carrier protein]. (3R)-3-Hydroxytetradecanoyl-[acyl-carrier protein] + NADP+ <=> 3-Oxotetradecanoyl-[acp] + NADPH + H+ (R04566, EC 1.1.1.100). Catalysed by 3-oxoacyl-[acyl-carrier protein] reductase: I6N93_00645, fabG, I6N93_10765.
23. (3R)-3-Hydroxytetradecanoyl-[acyl-carrier protein] => trans-Tetradec-2-enoyl-[acp]. (3R)-3-Hydroxytetradecanoyl-[acyl-carrier protein] <=> trans-Tetradec-2-enoyl-[acp] + H2O (R04568, EC 4.2.1.59). Catalysed by 3-hydroxyacyl-[acyl-carrier protein] dehydratase / trans-2-decenoyl-[acyl-carrier protein] isomerase: fabA; 3-hydroxyacyl-[acyl-carrier-protein] dehydratase: fabZ.
24. trans-Tetradec-2-enoyl-[acp] => Tetradecanoyl-[acp]. Tetradecanoyl-[acp] + NAD+ <=> trans-Tetradec-2-enoyl-[acp] + NADH + H+ (R04966, EC 1.3.1.9). Catalysed by enoyl-[acyl-carrier protein] reductase I: fabI. Alternatively: Tetradecanoyl-[acp] + NADP+ <=> trans-Tetradec-2-enoyl-[acp] + NADPH + H+ (R04967, EC 1.3.1.10). Catalysed by enoyl-[acyl-carrier protein] reductase I: fabI.
25. Tetradecanoyl-[acp] + Malonyl-[acyl-carrier protein] => 3-Oxohexadecanoyl-[acp]. Tetradecanoyl-[acp] + Malonyl-[acyl-carrier protein] <=> 3-Oxohexadecanoyl-[acp] + CO2 + Acyl-carrier protein (R04968, EC 2.3.1.179, 2.3.1.41). Catalysed by 3-oxoacyl-[acyl-carrier-protein] synthase I: fabB, I6N93_16955; 3-oxoacyl-[acyl-carrier-protein] synthase II: fabF, I6N93_16970.
26. 3-Oxohexadecanoyl-[acp] => (3R)-3-Hydroxypalmitoyl-[acyl-carrier protein]. (3R)-3-Hydroxypalmitoyl-[acyl-carrier protein] + NADP+ <=> 3-Oxohexadecanoyl-[acp] + NADPH + H+ (R04543, EC 1.1.1.100). Catalysed by 3-oxoacyl-[acyl-carrier protein] reductase: I6N93_00645, fabG, I6N93_10765.
27. (3R)-3-Hydroxypalmitoyl-[acyl-carrier protein] => trans-Hexadec-2-enoyl-[acp]. (3R)-3-Hydroxypalmitoyl-[acyl-carrier protein] <=> trans-Hexadec-2-enoyl-[acp] + H2O (R04544, EC 4.2.1.59). Catalysed by 3-hydroxyacyl-[acyl-carrier protein] dehydratase / trans-2-decenoyl-[acyl-carrier protein] isomerase: fabA; 3-hydroxyacyl-[acyl-carrier-protein] dehydratase: fabZ.
28. trans-Hexadec-2-enoyl-[acp] => Hexadecanoyl-[acp]. Hexadecanoyl-[acp] + NAD+ <=> trans-Hexadec-2-enoyl-[acp] + NADH + H+ (R04969, EC 1.3.1.9). Catalysed by enoyl-[acyl-carrier protein] reductase I: fabI. Alternatively: Hexadecanoyl-[acp] + NADP+ <=> trans-Hexadec-2-enoyl-[acp] + NADPH + H+ (R04970, EC 1.3.1.10). Catalysed by enoyl-[acyl-carrier protein] reductase I: fabI.

[Fatty acid biosynthesis, initiation (module M00082, complete in this genome)]
1. Acetyl-CoA => Malonyl-CoA. ATP + Acetyl-CoA + HCO3- <=> ADP + Orthophosphate + Malonyl-CoA (R00742, EC 6.4.1.2). Catalysed by acetyl-CoA carboxylase, biotin carboxylase subunit: I6N93_09970, accC (I6N93_15810); acetyl-CoA carboxylase carboxyl transferase subunit alpha: accA (I6N93_04470); acetyl-CoA carboxylase carboxyl transferase subunit beta: accD (I6N93_11100); acetyl-CoA carboxylase biotin carboxyl carrier protein: I6N93_09975, accB (I6N93_15805).
2. Malonyl-CoA => Malonyl-[acyl-carrier protein]. Malonyl-CoA + Acyl-carrier protein <=> CoA + Malonyl-[acyl-carrier protein] (R01626, EC 2.3.1.39). Catalysed by [acyl-carrier-protein] S-malonyltransferase: fabD (I6N93_06655).
3. From the substrate of step 1: Acetyl-CoA => Acetyl-[acyl-carrier protein]. Reaction R01624. No gene is listed for this step.
4. Acetyl-[acyl-carrier protein] + Malonyl-[acyl-carrier protein] => Acetoacetyl-[acp]. Reaction R04355 (fabB, I6N93_16955, fabF, I6N93_16970), as in step 1 of module M00083.
  Alternative to steps 3-4: Acetyl-CoA + Malonyl-[acyl-carrier protein] => Acetoacetyl-[acp]. Acetyl-CoA + Malonyl-[acyl-carrier protein] <=> Acetoacetyl-[acp] + CoA + CO2 (R10707, EC 2.3.1.180). Catalysed by 3-oxoacyl-[acyl-carrier-protein] synthase III: I6N93_03635, I6N93_03650, I6N93_03690, I6N93_06650.

[Further reactions]
  Palmitoyl-CoA => trans-Hexadec-2-enoyl-CoA. Palmitoyl-CoA + FAD <=> trans-Hexadec-2-enoyl-CoA + FADH2 (R01279, EC 1.3.8.7). Catalysed by acyl-CoA dehydrogenase: I6N93_03500, I6N93_03645, I6N93_03665.
  Tetradecanoyl-CoA => trans-Tetradec-2-enoyl-CoA. Tetradecanoyl-CoA + FAD <=> trans-Tetradec-2-enoyl-CoA + FADH2 (R03990, EC 1.3.8.7). Catalysed by acyl-CoA dehydrogenase: I6N93_03500, I6N93_03645, I6N93_03665.
  Lauroyl-CoA => 2-trans-Dodecenoyl-CoA. Lauroyl-CoA + FAD <=> 2-trans-Dodecenoyl-CoA + FADH2 (R03857, EC 1.3.8.7). Catalysed by acyl-CoA dehydrogenase: I6N93_03500, I6N93_03645, I6N93_03665.
  Decanoyl-CoA => trans-Dec-2-enoyl-CoA. Decanoyl-CoA + FAD <=> trans-Dec-2-enoyl-CoA + FADH2 (R04754, EC 1.3.8.7). Catalysed by acyl-CoA dehydrogenase: I6N93_03500, I6N93_03645, I6N93_03665.
  Octanoyl-CoA => trans-Oct-2-enoyl-CoA. Octanoyl-CoA + FAD <=> trans-Oct-2-enoyl-CoA + FADH2 (R03777, EC 1.3.8.7). Catalysed by acyl-CoA dehydrogenase: I6N93_03500, I6N93_03645, I6N93_03665.
  Hexanoyl-CoA => trans-Hex-2-enoyl-CoA. Hexanoyl-CoA + FAD <=> trans-Hex-2-enoyl-CoA + FADH2 (R04751, EC 1.3.8.7). Catalysed by acyl-CoA dehydrogenase: I6N93_03500, I6N93_03645, I6N93_03665.
  Butanoyl-CoA <=> Crotonoyl-CoA. Butanoyl-CoA + FAD <=> FADH2 + Crotonoyl-CoA (R01175, EC 1.3.8.7). Catalysed by acyl-CoA dehydrogenase: I6N93_03500, I6N93_03645, I6N93_03665.
  Hexadecanoic acid => Palmitoyl-CoA. ATP + Hexadecanoic acid + CoA <=> AMP + Palmitoyl-CoA + Diphosphate (R01280, EC 6.2.1.3). Catalysed by long-chain-fatty-acid---CoA ligase: I6N93_03540, fadD (I6N93_08360).
  Hexadecanoyl-[acp] => 3-Oxostearoyl-[acp]. Hexadecanoyl-[acp] + Malonyl-[acyl-carrier protein] <=> 3-Oxostearoyl-[acp] + Acyl-carrier protein + CO2 (R07762, EC 2.3.1.179, 2.3.1.41). Catalysed by 3-oxoacyl-[acyl-carrier-protein] synthase I: fabB, I6N93_16955; 3-oxoacyl-[acyl-carrier-protein] synthase II: fabF, I6N93_16970.
  3-Oxostearoyl-[acp] => (3R)-3-Hydroxyoctadecanoyl-[acyl-carrier protein]. 3-Oxostearoyl-[acp] + NADPH + H+ <=> (3R)-3-Hydroxyoctadecanoyl-[acyl-carrier protein] + NADP+ (R07763, EC 1.1.1.100). Catalysed by 3-oxoacyl-[acyl-carrier protein] reductase: I6N93_00645, fabG, I6N93_10765.
  (3R)-3-Hydroxyoctadecanoyl-[acyl-carrier protein] => (2E)-Octadecenoyl-[acp]. (3R)-3-Hydroxyoctadecanoyl-[acyl-carrier protein] <=> (2E)-Octadecenoyl-[acp] + H2O (R07764, EC 2.3.1.-, 4.2.1.-). Catalysed by 3-hydroxyacyl-[acyl-carrier-protein] dehydratase: fabZ.
  (2E)-Octadecenoyl-[acp] => Octadecanoyl-[acyl-carrier protein]. (2E)-Octadecenoyl-[acp] + NADH + H+ <=> Octadecanoyl-[acyl-carrier protein] + NAD+ (R07765, EC 1.3.1.9). Catalysed by enoyl-[acyl-carrier protein] reductase I: fabI.

[Modules complete in this genome]
  beta-Oxidation, acyl-CoA synthesis (M00086)
  Fatty acid biosynthesis, initiation (M00082)
  Fatty acid biosynthesis, elongation (M00083)
